Primary bile acid biosynthesis in Gardnerella vaginalis
Subsystem of 2702.103 (emmamglass/bacterialvaginosis_interactions), a genome-scale metabolic model of Gardnerella vaginalis. It holds 4 reactions and 1 gene.
The model file names no subsystems; reactions are grouped by the subsystem or pathway that their identifiers have in BiGG, VMH, KEGG or MetaCyc, so a group may be only a fragment of its pathway.
Identifiers like metg:HT051_02635 are KEGG genes, often of other species, which seem to stand in for this genome's matching genes.

1. Glycochenodeoxycholate amidohydrolase (rxn02795_c), EC 3.5.1.24
   Glycochenodeoxycholate + H2O <=> Chenodiol + Glycine  (cytosol)
   Genes: metg:HT051_02635

2. Glycocholate amidohydrolase (rxn04068_c), EC 3.5.1.24
   Glycocholate + H2O <=> Cholate + Glycine  (cytosol)
   Genes: metg:HT051_02635

3. Taurocholate amidohydrolase (rxn02015_c), EC 3.5.1.24
   Taurocholate + H2O <=> Taurine + Cholate  (cytosol)
   Genes: metg:HT051_02635

4. chenodeoxycholoyltaurine amidohydrolase (rxn02796_c), EC 3.5.1.24, 3.5.1.74
   Taurochenodeoxycholate + H2O <=> Taurine + Chenodiol  (cytosol)
   Genes: metg:HT051_02635